Amino sugar and nucleotide sugar metabolism in Gardnerella pickettii 00703C2mash
Subsystem of 698959.3 (emmamglass/bacterialvaginosis_interactions), a genome-scale metabolic model of Gardnerella pickettii 00703C2mash. It holds 11 reactions and 9 genes.
The model file names no subsystems; reactions are grouped by the subsystem or pathway that their identifiers have in BiGG, VMH, KEGG or MetaCyc, so a group may be only a fragment of its pathway.
Gene identifiers with a prefix, such as gvg:HMPREF0421_20175, appear to be sequence matches in KEGG and can belong to other species.

1. N-Acetyl-D-glucosamine 6-phosphate 2-epimerase, EC 5.1.3.9
   N-Acetyl-D-glucosamine 6-phosphate <-> N-Acetylmannosamine 6-phosphate  (cytosol)
   Genes: gvg:HMPREF0421_20175

2. UDP-N-acetylmuramate:NADP+ oxidoreductase, EC 1.1.1.158, 1.3.1.98
   NADP + UDP-MurNAc <-> UDP-N-acetylglucosamine enolpyruvate + NADPH + H+  (cytosol)
   Genes: gvh:HMPREF9231_0227

3. UDP-N-acetylmuramate:NADP+ oxidoreductase, EC 1.1.1.158, 1.3.1.98
   UDP-MurNAc + NAD <-> NADH + H+ + UDP-N-acetylglucosamine enolpyruvate  (cytosol)
   Genes: gvh:HMPREF9231_0227

4. Udp-4-Deoxy-4-Formamido-L-Arabinose:Undecaprenyl-Phosphate 4-Deoxy-4-Formamido-L-Arabinosyltransferase, EC 2.4.2.-, 2.7.8.30
   UDP-L-Ara4FN + H+ + Undecaprenylphosphate <-> Undecaprenyl phosphate alpha-L-Ara4FN + UDP  (cytosol)
   Genes: pmai:CF386_11325

5. N-Acetyl-D-glucosamine-6-phosphate amidohydrolase, EC 3.5.1.25
   H2O + N-Acetyl-D-glucosamine 6-phosphate <-> Acetate + D-Glucosamine phosphate  (cytosol)
   Genes: gvh:HMPREF9231_0061

6. D-Glucosamine-6-Phosphate Aminohydrolase (Ketol Isomerizing), EC 3.5.99.6
   D-Glucosamine phosphate + H2O <-> NH3 + 6-O-phosphonato-beta-D-fructofuranose  (cytosol)
   Genes: gvh:HMPREF9231_0060

7. Phosphoglucosamine Mutase, EC 5.4.2.10
   D-Glucosamine phosphate <-> D-Glucosamine1-phosphate  (cytosol)
   Genes: gvg:HMPREF0421_20430

8. Glucosamine-1-Phosphate N-Acetyltransferase, EC 2.3.1.157
   Acetyl-CoA + D-Glucosamine1-phosphate -> CoA + H+ + N-Acetyl-D-glucosamine1-phosphate  (cytosol)
   Genes: gvh:HMPREF9231_0599

9. Udp-N-Acetylglucosamine Diphosphorylase, EC 2.7.7.23
   N-Acetyl-D-glucosamine1-phosphate + UTP <-> PPi + UDP-N-acetylglucosamine  (cytosol)
   Genes: gvh:HMPREF9231_0599

10. Phosphoenolpyruvate:Udp-N-Acetyl-D-Glucosamine 1-Carboxyvinyl-Transferase, EC 2.5.1.7
   UDP-N-acetylglucosamine + Phosphoenolpyruvate -> UDP-N-acetylglucosamine enolpyruvate + Phosphate  (cytosol)
   Genes: gvh:HMPREF9231_1225

11. chitobiose N-acetylglucosaminohydrolase, EC 3.2.1.52
   Chitobiose + H2O <-> 2 N-Acetyl-beta-D-glucosamine  (cytosol)
   Genes: gdj:Gdia_1396